AGORA2 Escherichia coli P0299438 5: Tyrosine metabolism
Organism: Escherichia coli P0299438 5
15 reactions and 15 genes.

1. 3-Hydroxyphenylacetate,NADH:oxygen oxidoreductase (3-hydroxylating) (3HPHACOX), EC 1.14.13.3
   3-Hydroxyphenylacetate + proton + Nicotinamide adenine dinucleotide - reduced + O2 → (3,4-dihydroxyphenyl)acetate + Water + Nicotinamide adenine dinucleotide  (cytosol)
   Genes: ECP02994385_RS24905

2. 3,4-dihydroxyphenylacetate 2,3-dioxygenase (DHPDO), EC 1.13.11.15
   (3,4-dihydroxyphenyl)acetate + O2 → 5-Carboxymethyl-2-hydroxymuconate semialdehyde + proton  (cytosol)
   Genes: ECP02994385_RS24935

3. 4 carboxy 2 hydroxymuconate 6 semialdehyde dehydrogenase (4C2HM6SADH), EC 1.1.1.312
   5-Carboxymethyl-2-hydroxymuconate semialdehyde + Water + Nicotinamide adenine dinucleotide → 5-Carboxymethyl-2-hydroxymuconate + 2 proton + Nicotinamide adenine dinucleotide - reduced  (cytosol)
   Genes: ECP02994385_RS24940

4. 5 carboxymethyl 2 hydroxymuconate delta isomerase (5CM2HMUDI), EC 5.3.3.10
   5-Carboxymethyl-2-hydroxymuconate ⇌ 5-Carboxy-2-oxohept-3-enedioate  (cytosol)
   Genes: ECP02994385_RS24930

5. 5 carboxy 2 oxohept 3 enedioate decarboxylation (5C2O3EDDC), EC 4.1.1.68
   5-Carboxy-2-oxohept-3-enedioate + proton → 2-Hydroxyhepta-2-4-dienedioate + Carbon dioxide  (cytosol)
   Genes: ECP02994385_RS24945

6. 2-hydroxyhepta-2,4-diene-1,7-dioate isomerase (HHDDI), EC 4.1.1.68
   2-Hydroxyhepta-2-4-dienedioate ⇌ 2-Oxohept-3-ene-1,7-dioate  (cytosol)
   Genes: ECP02994385_RS24945

7. 2-oxo-hept-3-ene-1,7-dioate hydratase (OHEDH), EC 4.2.1.-
   2-Oxohept-3-ene-1,7-dioate + Water → 2,4-Dihydroxyhept-2-enedioate  (cytosol)
   Genes: ECP02994385_RS24925

8. 2,4-dihydroxyhept-2-ene-1,7-dioic acid aldolase (DHEDAA), EC 4.1.2.52
   2,4-Dihydroxyhept-2-enedioate → Pyruvate + Succinic semialdehyde  (cytosol)
   Genes: ECP02994385_RS24920

9. 4-hydroxyphenylacetate,nadh[c]:oxygen oxidoreductase (3-hydroxylating) (4HP34DHPD), EC 1.14.13.3
   4-hydroxyphenylacetate + proton + Nicotinamide adenine dinucleotide - reduced + O2 → (3,4-dihydroxyphenyl)acetate + Water + Nicotinamide adenine dinucleotide  (cytosol)
   Genes: ECP02994385_RS24905

10. Arogenate dehydrogenase (NAD+) (L_AROND), EC 1.3.1.43
   L-Arogenate + Nicotinamide adenine dinucleotide ⇌ Carbon dioxide + Nicotinamide adenine dinucleotide - reduced + L-tyrosine  (cytosol)
   Genes: 1116040.3.2805_10_23.peg

11. 2-iminoacetate synthase (2IMZS)
   S-Adenosyl-L-methionine + Nicotinamide adenine dinucleotide phosphate - reduced + L-tyrosine ⇌ 5-Deoxyadenosine + proton + Iminoglycine + L-methionine + Nicotinamide adenine dinucleotide phosphate + p-Cresol  (cytosol)
   Genes: 1116040.3.4432.peg

12. Tyrosine Transaminase (TYRTA), EC 2.6.1.1, 2.6.1.5, 2.6.1.57, 2.6.1.9
   2-Oxoglutarate + L-tyrosine ⇌ 3-(4-hydroxyphenyl)pyruvate + L-glutamate  (cytosol)
   Genes: 1116040.3.1008_21.peg or 1116040.3.2161_20.peg or 1116040.3.4509_16.peg or 1116040.3.4869_21.peg

13. prephenate dehydrogenase (PPND), EC 1.3.1.12
   Nicotinamide adenine dinucleotide + Prephenate → 3-(4-hydroxyphenyl)pyruvate + Carbon dioxide + Nicotinamide adenine dinucleotide - reduced  (cytosol)
   Genes: 1116040.3.2805_10_23.peg

14. PrephenateNADP+ oxidoreductase(decarboxylating) (PPND2), EC 1.3.1.13
   Nicotinamide adenine dinucleotide phosphate + Prephenate → 3-(4-hydroxyphenyl)pyruvate + Carbon dioxide + Nicotinamide adenine dinucleotide phosphate - reduced  (cytosol)
   Genes: ECP02994385_RS14440

15. Tyramine:Oxygen Oxidoreductase (Deaminating) (Flavin-Containing) (Cytosol) (TYROXDAc), EC 1.4.3.21, 1.4.3.4, 1.4.9.2, 1.4.99.4
   Water + O2 + Tyramine → (4-hydroxyphenyl)acetaldehyde + Hydrogen peroxide + Ammonium  (cytosol)
   Genes: ECP02994385_RS07880

Genes: 1116040.3.4432.peg, ECP02994385_RS24905, ECP02994385_RS24940, ECP02994385_RS24945, ECP02994385_RS24930, ECP02994385_RS24920, ECP02994385_RS24935, 1116040.3.2805_10_23.peg, ECP02994385_RS24925, ECP02994385_RS14440, ECP02994385_RS07880, 1116040.3.1008_21.peg, 1116040.3.2161_20.peg, 1116040.3.4509_16.peg, 1116040.3.4869_21.peg